1055532.3 (emmamglass/PATHGENN): Lysine biosynthesis
Organism: Helicobacter pylori Aklavik86
10 reactions and 11 genes.
The model file names no subsystems; reactions are grouped by the subsystem or pathway that their identifiers have in BiGG, VMH, KEGG or MetaCyc, so a group may be only a fragment of its pathway.
Gene identifiers with a prefix, such as hpyk:HPAKL86_03875, appear to be sequence matches in KEGG and can belong to other species.

reaction | equation | compartment | EC | gene rule | PMID
(S)-2,3,4,5-tetrahydropyridine-2,6-dicarboxylate:NAD(P)+ oxidoreductase | NAD + tetrahydrodipicolinate <=> NADH + Dihydrodipicolinate + H+ | cytosol | 1.3.1.26 | hpyk:HPAKL86_03875 | -
(S)-2,3,4,5-tetrahydropyridine-2,6-dicarboxylate:NAD(P)+ oxidoreductase | NADP + tetrahydrodipicolinate <=> NADPH + H+ + Dihydrodipicolinate | cytosol | 1.3.1.26 | hpyk:HPAKL86_03875 | -
N-Succinyl-LL-2,6-diaminoheptanedioate amidohydrolase | N-Succinyl-L-2,6-diaminopimelate + H2O <=> LL-2,6-Diaminopimelate + Succinate | cytosol | 3.5.1.18 | hpyk:HPAKL86_01650 | -
DAPE | LL-2,6-Diaminopimelate <=> meso-2,6-Diaminopimelate | cytosol | 5.1.1.7 | hpyk:HPAKL86_04005 | -
DAP-decarboxylase | H+ + meso-2,6-Diaminopimelate => CO2 + L-Lysine | cytosol | 4.1.1.20 | hpyk:HPAKL86_02680 | -
N6-(L-1,3-Dicarboxypropyl)-L-Lysine:Nad+ Oxidoreductase (L-Lysine-Forming) | Saccharopine + H2O + NAD <=> L-Lysine + NADH + 2-Oxoglutarate + H+ | cytosol | 1.5.1.7 | hpyk:HPAKL86_06935 | -
N-Succinyl-L-2,6-Diaminoheptanedioate:2-Oxoglutarate Amino-Transferase | N-Succinyl-L-2,6-diaminopimelate + 2-Oxoglutarate <=> N-Succinyl-L-2-amino-6-oxopimelate + L-Glutamate | cytosol | 2.6.1.17 | hcl:NCTC13205_00032 | -
Succinyl-Coa:2,3,4,5-Tetrahydropyridine-2,6-Dicarboxylate N-Succinyltransferase | H2O + Succinyl-CoA + tetrahydrodipicolinate <=> N-Succinyl-L-2-amino-6-oxopimelate + CoA | cytosol | 2.3.1.117 | hpyk:HPAKL86_04510 | -
Udp-N-Acetylmuramoyl-L-Alanyl-D-Glutamate:(L)-Meso-2,6-Diaminoheptanedioate Gamma-Ligase (Adp-Forming) | ATP + meso-2,6-Diaminopimelate + UDP-N-acetylmuramoyl-L-alanyl-D-glutamate => UDP-N-acetylmuramoyl-L-alanyl-D-gamma-glutamyl-meso-2-6-diaminopimelate + ADP + Phosphate + H+ | cytosol | 6.3.2.13 | hpyk:HPAKL86_00465 | -
UDP-N-acetylmuramoyl-L-alanyl-D-glutamyl-meso-2,6-diaminopimeloyl-D-alanyl-D-alanine synthetase | Ala-Ala + UDP-N-acetylmuramoyl-L-alanyl-D-gamma-glutamyl-meso-2-6-diaminopimelate + ATP <=> UDP-N-acetylmuramoyl-L-alanyl-D-glutamyl-6-carboxy-L-lysyl-D-alanyl- D-alanine + ADP + Phosphate + H+ | cytosol | 6.3.2.10, 6.3.2.15 | hpyk:HPAKL86_04910 or upv:EJN92_15375 or hmo:HM1_1592 | -

Genes: hpyk:HPAKL86_03875, hcl:NCTC13205_00032, hpyk:HPAKL86_04910, upv:EJN92_15375, hmo:HM1_1592, hpyk:HPAKL86_01650, hpyk:HPAKL86_06935, hpyk:HPAKL86_04510, hpyk:HPAKL86_04005, hpyk:HPAKL86_02680, hpyk:HPAKL86_00465